Path2Models BMID000000142763: Glyoxylate and dicarboxylate metabolism
Organism: Thermoplasmatales archaeon BRNA1
8 reactions and 9 genes.
The model assigns no subsystems; reactions are grouped by the KEGG pathway of their KEGG reaction, so a group may be only a fragment of its pathway. Arrows are two-way because the pipeline did not curate directions.

1. isocitrate hydro-lyase (cis-aconitate-forming) (MNXR30609_i), EC 4.2.1.3
   H2O + cis-aconitate(3-) <-> isocitrate(3-)  (intracellular)
   Genes: TALC_00589

2. citrate hydro-lyase (cis-aconitate-forming) (MNXR443_i), EC 4.2.1.3, 4.2.1.4
   H2O + cis-aconitate(3-) <-> citrate  (intracellular)
   Genes: TALC_00589

3. Acetyl-CoA:acetyl-CoA C-acetyltransferase (MNXR341_i), EC 2.3.1.16, 2.3.1.9
   CoA + acetoacetyl-CoA(4-) <-> 2 acetyl-CoA(4-)  (intracellular)
   Genes: TALC_00595 or TALC_01574

4. L-Glutamate:ammonia ligase (ADP-forming) (MNXR32767_i), EC 6.3.1.2
   H(+) + L-glutamine zwitterion + ADP + phosphate <-> NH4(+) + ATP + L-glutamate  (intracellular)
   Genes: TALC_01482

5. D-Ribulose 1,5-bisphosphate oxygenase (MNXR13127_i), EC 4.1.1.-, 4.1.1.39
   2 H(+) + 3-phospho-D-glycerate + 2-phosphonatoglycolate(3-) <-> D-ribulose 1,5-bisphosphate(4-) + dioxygen  (intracellular)
   Genes: TALC_00200

6. 2-Phosphoglycolate phosphohydrolase (MNXR4193_i), EC 3.1.3.18
   H2O + 2-phosphonatoglycolate(3-) <-> glycolate + phosphate  (intracellular)
   Genes: TALC_00099 or TALC_00492 or TALC_00582

7. 5,10-Methylenetetrahydrofolate:glycine hydroxymethyltransferase (MNXR2619_i), EC 2.1.2.1
   (6R)-5,10-methylenetetrahydrofolate + H2O + glycine <-> L-serine + (6S)-5,6,7,8-tetrahydrofolate  (intracellular)
   Genes: TALC_00697

8. L-Serine:glyoxylate aminotransferase (MNXR5465_i), EC 2.6.1.45
   L-serine + glyoxylate <-> glycine + 3-hydroxypyruvate  (intracellular)
   Genes: TALC_00697

Genes: TALC_00589, TALC_00595, TALC_01574, TALC_01482, TALC_00697, TALC_00200, TALC_00099, TALC_00492, TALC_00582